# Phosphatidylethanolamine Biosynthesis PE(18:2(9Z,12Z)/22:1(13Z)) (SMP0071769, PW072785)

Organism: Arabidopsis thaliana
Category: Metabolite Pathway / Metabolic

## Reactions and transport
1. Hydrogen Ion + L-Serine => Ethanolamine + Carbon dioxide; catalysed by serine decarboxylase (EMB1075); EC 4.1.1.-
2. Ethanolamine + Adenosine triphosphate => Adenosine diphosphate + Hydrogen Ion + O-Phosphoethanolamine; catalysed by choline/ethanolamine kinase (CK1); EC 2.7.1.82
3. Cytidine triphosphate + O-Phosphoethanolamine => CDP-Ethanolamine + Pyrophosphate; catalysed by ethanolamine-phosphate cytidylyltransferase (PECT1); EC 2.7.7.14
4. NADH + Dihydroxyacetone phosphate + Hydrogen Ion <=> NAD + Glycerol 3-phosphate; catalysed by glycerol-3-phosphate dehydrogenase [NAD(+)] (GPDHC1); EC 1.1.1.8
5. Transport: Glycerol 3-phosphate [Cytosol] => Glycerol 3-phosphate [Endoplasmic Reticulum]
6. Linoleoyl-CoA + Glycerol 3-phosphate => Coenzyme A + LPA(18:2(9Z,12Z)/0:0); catalysed by glycerol-3-phosphate acyltransferase 1 (GPAT1)
7. LPA(18:2(9Z,12Z)/0:0) + Erucoyl-CoA => Coenzyme A + PA(18:2(9Z,12Z)/22:1(13Z)); catalysed by 1-acyl-sn-glycerol-3-phosphate acyltransferase 2 (LPAT2)
8. Cytidine triphosphate + PA(18:2(9Z,12Z)/22:1(13Z)) => CDP-DG(18:2(9Z,12Z)/22:1(13Z)) + Pyrophosphate; catalysed by phosphatidate cytidylyltransferase 1 (CDS1)
9. CDP-DG(18:2(9Z,12Z)/22:1(13Z)) + L-Serine => Cytidine monophosphate + PS(18:2(9Z,12Z)/22:1(13Z)); catalysed by CDP-diacylglycerol--serine O-phosphatidyltransferase (PSS1)
10. PS(18:2(9Z,12Z)/22:1(13Z)) => PE(18:2(9Z,12Z)/22:1(13Z)) + Carbon dioxide; catalysed by phosphatidylserine decarboxylase proenzyme 3 (PSD3)
11. Transport: PE(18:2(9Z,12Z)/22:1(13Z)) [Endoplasmic Reticulum] => PE(18:2(9Z,12Z)/22:1(13Z)) [Cytosol]
12. Water + PE(18:2(9Z,12Z)/22:1(13Z)) => Ethanolamine + PA(18:2(9Z,12Z)/22:1(13Z)); catalysed by phospholipase D alpha (PLDALPHA1)
13. Water + PE(18:2(9Z,12Z)/22:1(13Z)) => DG(18:2(9Z,12Z)/22:1(13Z)/0:0) + O-Phosphoethanolamine; catalysed by non-specific phospholipase C4 (NPC4)
14. CDP-Ethanolamine + DG(18:2(9Z,12Z)/22:1(13Z)/0:0) => Cytidine monophosphate + PE(18:2(9Z,12Z)/22:1(13Z)); catalysed by choline/ethanolaminephosphotransferase 1 (AAPT1)

## Linked pathways
Phosphatidylcholine Biosynthesis via O-Phosphoethanolamine; Glycolysis via Dihydroxyacetone phosphate

## Proteins
choline/ethanolamine kinase (CK1, Q9M9H6); serine decarboxylase (EMB1075, Q9MA74); phospholipase D alpha (PLDALPHA1, Q38882); phosphatidylserine decarboxylase proenzyme 3 (PSD3, A4GNA8); non-specific phospholipase C4 (NPC4, Q9SRQ7); choline/ethanolaminephosphotransferase 1 (AAPT1, O82567); ethanolamine-phosphate cytidylyltransferase (PECT1, Q9ZVI9); CDP-diacylglycerol--serine O-phosphatidyltransferase (PSS1, F4HXY7); 1-acyl-sn-glycerol-3-phosphate acyltransferase 2 (LPAT2, Q8LG50); phosphatidate cytidylyltransferase 1 (CDS1, O04928); glycerol-3-phosphate dehydrogenase [NAD(+)] (GPDHC1, O22216); glycerol-3-phosphate acyltransferase 1 (GPAT1, Q9SHJ5)

## Metabolites
Adenosine diphosphate; Adenosine triphosphate; CDP-DG(18:2(9Z,12Z)/22:1(13Z)); CDP-Ethanolamine; Carbon dioxide; Coenzyme A; Cytidine monophosphate; Cytidine triphosphate; DG(18:2(9Z,12Z)/22:1(13Z)/0:0); Dihydroxyacetone phosphate; Erucoyl-CoA; Ethanolamine; Glycerol 3-phosphate; Hydrogen Ion; L-Serine; LPA(18:2(9Z,12Z)/0:0); Linoleoyl-CoA; NAD; NADH; O-Phosphoethanolamine; PA(18:2(9Z,12Z)/22:1(13Z)); PE(18:2(9Z,12Z)/22:1(13Z)); PS(18:2(9Z,12Z)/22:1(13Z)); Pyrophosphate; Water

## Description
Phosphatidylethanolamines (PE) are a class of phospholipids that incorporate a phosphoric acid headgroup into a diacylglycerol backbone. They are the second most abundant phospholipid in eukaryotic cell membranes, and contrary to phosphatidylcholine, it is concentrated with phosphatidylserine in the cell membrane's inner leaflet. In Arabidopsis thaliana, there exist two phosphatidylethanolamine biosynthesis pathways. The first pathway consists of mainly enzymes localized to either the cytosol or the cell membrane. Cell membrane-localized enzymes in this pathway are not drawn as such for clarity. Instead, they are indicated with a dark green colour and appear to be free floating in the cytosol. This first pathway begins with serine decarboxylase catalyzing the biosynthesis of ethanolamine from serine. It requires pyridoxal 5'-phosphate as a cofactor. Next, choline/ethanolamine kinase, localized to the cell membrane, catalyzes the conversion of ethanolamine to phosphoethanolamine. Then ethanolamine-phosphate cytidylyltransferase, localized to the mitochondria outer membrane, catalyzes the conversion of phosphoethanolamine to CDP-ethanolamine. Last, choline/ethanolaminephosphotransferase, localized to the cell membrane, catalyzes phosphatidylethanolamine CDP-ethanolamine, respectively. The second pathway consists of mainly enzymes localized to the endoplasmic reticulum membrane (also depicted in dark green in the image. Beginning in the cytosol, glycerol-3-phosphate dehydrogenase [NAD(+)] catalyzes the interconversion of glycerone phosphate (from glycolysis) and glycerol 3-phosphate. After glycerol 3-phosphate enters the endoplasmic reticulum, glycerol-3-phosphate acyltransferase esterifies the acyl-group from acyl-CoA to the sn-1 position of glycerol-3-phosphate. Third, 1-acyl-sn-glycerol-3-phosphate acyltransferase 2 catalyzes the conversion of lysophosphatidic acid (LPA or 1-acyl-sn-glycerol 3-phosphate) into phosphatidic acid (PA or 1,2-diacyl-sn-glycerol 3-phosphate) by incorporating an acyl moiety at the 2nd position. Fourth, phosphatidate cytidylyltransferase catalyzes the conversion of a 1,2-diacyl-sn-glycerol 3-phosphate into a CDP-diacylglycerol. It requires a magnesium ion as a cofactor. Fifth, CDP-diacylglycerol--serine O-phosphatidyltransferase catalyzes the synthesis of phosphatidylserine from L-serine and a CDP-diacylglycerol. Last, phosphatidylserine decarboxylase catalyzes the formation of phosphatidylethanolamine from phosphatidylserine. It requires pyruvate as a cofactor.

## References
PMID 21554450, PMID 15772283, PMID 22791820, PMID 23995083, PMID 15147879, PMID 11130712, PMID 27862469, PMID 14593172